De Novo Triacylglycerol Biosynthesis TG(24:0/18:4(6Z,9Z,12Z,15Z)/14:1(9Z)) (SMP0154060)

Organism: Bos taurus
Category: Metabolite Pathway / Metabolic
Propagated by homology from SMP0020535

Reactions among these elements
1. Dihydroxyacetone phosphate + NADH => Glycerol 3-phosphate + NAD; enzyme: Glycerol-3-phosphate dehydrogenase [NAD(+)], cytoplasmic (GPD1)
2. Tetracosanoyl-CoA   + Glycerol 3-phosphate => Coenzyme A + LysoPA(24:0/0:0); enzyme: Glycerol-3-phosphate acyltransferase (GNPAT)
3. LysoPA(24:0/0:0) + Stearidonoyl-CoA => Coenzyme A + PA(24:0/18:4(6Z,9Z,12Z,15Z)); enzyme: 1-Acyl-sn-glycerol-3-phosphate acyltransferase
4. PA(24:0/18:4(6Z,9Z,12Z,15Z)) + Water => DG(24:0/18:4(6Z,9Z,12Z,15Z)/0:0) + Phosphate; enzyme: Phosphatidate phosphatase
5. DG(24:0/18:4(6Z,9Z,12Z,15Z)/0:0) + Myristoleoyl-CoA => TG(24:0/18:4(6Z,9Z,12Z,15Z)/14:1(9Z)) + Coenzyme A; enzyme: Diacylglycerol O-acyltransferase

Proteins
Glycerol-3-phosphate dehydrogenase [NAD(+)], cytoplasmic (GPD1, Q5EA88)

Metabolites
Coenzyme A; DG(24:0/18:4(6Z,9Z,12Z,15Z)/0:0); Dihydroxyacetone phosphate; Glycerol 3-phosphate; Hydrogen Ion; LysoPA(24:0/0:0); Myristoleoyl-CoA; NAD; NADH; PA(24:0/18:4(6Z,9Z,12Z,15Z)); Phosphate; Stearidonoyl-CoA; Tetracosanoyl-CoA  ; TG(24:0/18:4(6Z,9Z,12Z,15Z)/14:1(9Z)); Water

Summary
A triglyceride (TG, triacylglycerol, TAG, or triacylglyceride) is an ester derived from glycerol and three fatty acids. Triglycerides are the main constituents of body fat in humans and other animals, as well as vegetable fat. They are also present in the blood to enable the bidirectional transference of adipose fat and blood glucose from the liver, and are a major component of human skin oils. (Wikipedia) De novo biosynthesis of triglycerides is also known as the phosphatidic acid pathway, and it is mainly associated with the liver and adipose tissue. All membrane-localized enzymes are coloured dark green in the image. First, dihydroxyacetone phosphate (or glycerone phosphate) from glycolysis is used by the cytosolic enzyme glycerol-3-phosphate dehydrogenase [NAD(+)] to synthesize sn-glycerol 3-phosphate. Second, the mitochondrial outer membrane enzyme glycerol-3-phosphate acyltransferase esterifies an acyl-group to the sn-1 position of sn-glycerol 3-phosphate to form 1-acyl-sn-glycerol 3-phosphate (lysophosphatidic acid or LPA). The next three steps are localized to the endoplasmic reticulum membrane. The enzyme 1-acyl-sn-glycerol-3-phosphate acyltransferase converts LPA into phosphatidic acid (1,2-diacyl-sn-glycerol 3-phosphate) by esterifying an acyl-group to the sn-2 position of the glycerol backbone. Next, magnesium-dependent phosphatidate phosphatase catalyzes the conversion of phosphatidic acid into diacylglycerol. Last, the enzyme diacylglycerol O-acyltransferase synthesizes triacylglycerol from diacylglycerol and a fatty acyl-CoA.

References
PMID 16305752, PMID 16276094, PMID 11860120, PMID 19393038, PMID 11827942, PMID 12077321